One subsystem of 1234380.3 (emmamglass/PATHGENN), a genome-scale metabolic model of Cutibacterium acnes C1: 10 reactions and 19 genes.
The model file names no subsystems; reactions are grouped by the subsystem or pathway that their identifiers have in BiGG, VMH, KEGG or MetaCyc, so a group may be only a fragment of its pathway.
Identifiers like pac:PPA2334 are KEGG genes, often of other species, which seem to stand in for this genome's matching genes.

reaction | equation | compartment | EC | gene rule | PMID
Phosphoenolpyruvate Carboxykinase (Pyrophosphate) | Oxaloacetate + PPi <=> Phosphoenolpyruvate + Phosphate + CO2 | cytosol | 4.1.1.38 | pac:PPA2334 | -
NTP:pyruvate O2-phosphotransferase | NTP + Pyruvate <=> NDP + Phosphoenolpyruvate + H+ | cytosol | 2.7.1.40 | paz:TIA2EST2_03810 | -
'malic' enzyme | NAD + L-Malate <=> NADH + CO2 + Pyruvate | cytosol | 1.1.1.38, 1.1.1.39 | pac:PPA0313 or mmar:MODMU_0218 or paw:PAZ_c09250 | -
D-Lactate Dehydrogenase | D-Lactate + NAD <=> NADH + Pyruvate + H+ | cytosol | 1.1.1.28 | cac:CA_C2691 or panp:PSNIH2_07865 or cac:CA_C1543 or xor:XOC_0827 | -
Pyruvate:Ubiquinone Oxidoreductase | Ferricytochrome b1 + H2O + Pyruvate <=> Ferrocytochrome b1 + CO2 + Acetate + 2 H+ | cytosol | 1.2.5.1 | pac:PPA1468 | -
ATP:acetate adenylyltransferase | Acetate + ATP => Acetyl adenylate + PPi | cytosol | 6.2.1.1 | pra:PALO_06515 or paw:PAZ_c09470 or msv:Mesil_1587 or acij:JS278_01937 | -
Acetyl Adenylate:Coa Acetyltransferase | CoA + Acetyl adenylate <=> AMP + Acetyl-CoA + H+ | cytosol | 6.2.1.1 | pra:PALO_06515 or paw:PAZ_c09470 or msv:Mesil_1587 or acij:JS278_01937 | -
Acetyl-CoA hydrolase | H2O + Acetyl-CoA => CoA + Acetate + H+ | cytosol | 3.1.2.1 | rle:pRL90030 | -
Ppdk | ATP + Phosphate + Pyruvate => PPi + AMP + Phosphoenolpyruvate + 2 H+ | cytosol | 2.7.9.1 | pak:HMPREF0675_5113 | -
Glyoxalase Ii | (R)-S-Lactoylglutathione + H2O <=> GSH + H+ + D-Lactate | cytosol | 3.1.2.6 | paw:PAZ_c12170 or aeq:AEQU_1523 or carc:NY10_1788 | -

Genes: pac:PPA2334, pra:PALO_06515, paw:PAZ_c09470, msv:Mesil_1587, acij:JS278_01937, cac:CA_C2691, panp:PSNIH2_07865, cac:CA_C1543, xor:XOC_0827, rle:pRL90030, pac:PPA0313, mmar:MODMU_0218, paw:PAZ_c09250, paw:PAZ_c12170, aeq:AEQU_1523, carc:NY10_1788, pac:PPA1468, paz:TIA2EST2_03810, pak:HMPREF0675_5113

Subsystem: Pyruvate metabolism